S28_minglc_871_04-11-2021 (andreas-wagner-uzh/community-assembly-2022): Lysine degradation
Organism: an organism or community that the file does not name
5 reactions.
The model file names no subsystems; reactions are grouped by the subsystem or pathway that their identifiers have in BiGG, VMH, KEGG or MetaCyc, so a group may be only a fragment of its pathway.

1. Butanoyl-CoA:acetoacetate CoA-transferase
   btcoa + acac <=> but + aacoa  (cytosol)

2. rxn02893
   NADH + CO2 + H+ + 5-Acetamidopentanoate <=> H2O + NAD + 2-Oxo-6-acetamidocaproate  (cytosol)

3. L-2-Aminoadipate-6-semialdehyde:NAD+ 6-oxidoreductase
   H2O + NAD + Allysine => NADH + H+ + L-2-Aminoadipate  (cytosol)

4. rxn00316
   Acetyl-CoA + L-Lysine <=> CoA + N6-Acetyl-L-lysine  (cytosol)

5. N6-Acyl-L-lysine amidohydrolase
   H2O + N6-Acetyl-L-lysine => Acetate + L-Lysine  (cytosol)